Secondary transporters in an organism or community that the file does not name
Subsystem of JB_bin_30_pep (JianfengLiu1/Biohydrogen_GEMs_iMeta), a genome-scale metabolic model of an organism or community that the file does not name. It holds 4 reactions and 4 genes.
The model file names no subsystems; reactions are grouped by the subsystem or pathway that their identifiers have in BiGG, VMH, KEGG or MetaCyc, so a group may be only a fragment of its pathway.

1. ABG4t2
   4-aminobenzoate-glutamate [extracellular space] + H+ [extracellular space] => 4-aminobenzoate-glutamate [cytosol] + H+ [cytosol]
   Genes: JB_bin_30_GM001320

2. GALt2_3
   Beta D-Galactose [extracellular space] + H+ [extracellular space] => Beta D-Galactose [cytosol] + H+ [cytosol]

3. NAt6
   H+ [extracellular space] + Sodium [extracellular space] => H+ [cytosol] + Sodium [cytosol]
   Genes: JB_bin_30_GM000675 or JB_bin_30_GM001610

4. D sorbitol transport in via proton symport (SBTt2)
   H+ [extracellular space] + D-Sorbitol [extracellular space] => H+ [cytosol] + D-Sorbitol [cytosol]
   Genes: JB_bin_30_GM000013